# Biosynthesis of cofactors - Tenacibaculum pacificus
KEGG pathway tpac01240
Organism: Tenacibaculum pacificus (Prokaryotes > Bacteria > Bacteroidota > Tenacibaculum)
Genes are placed on KEGG's reference pathway by orthology. The organism may not use every step.
Class: Pathway map

Cobalamin biosynthesis, cobyrinate a,c-diamide => cobalamin (module M00122, complete in this genome):
1) Cob(II)yrinate a,c diamide => Adenosyl cobyrinate a,c diamide. 2 ATP + 2 Cob(II)yrinate a,c diamide + [Reduced NADPH---hemoprotein reductase] <=> 2 Triphosphate + 2 Adenosyl cobyrinate a,c diamide + [Oxidized NADPH---hemoprotein reductase] (R12184, EC 2.5.1.17). Catalysed by cob(I)alamin adenosyltransferase: PG913_05100.
2) Adenosyl cobyrinate a,c diamide => Adenosyl cobyrinate hexaamide. Adenosyl cobyrinate a,c diamide + 4 L-Glutamine + 4 ATP + 4 H2O <=> Adenosyl cobyrinate hexaamide + 4 L-Glutamate + 4 Orthophosphate + 4 ADP (R05225, EC 6.3.5.10). Catalysed by adenosylcobyric acid synthase: PG913_05185.
3) Adenosyl cobyrinate hexaamide => Adenosyl cobinamide. ATP + Adenosyl cobyrinate hexaamide + (R)-1-Aminopropan-2-ol <=> ADP + Orthophosphate + Adenosyl cobinamide (R07302, EC 6.3.1.10). Catalysed by adenosylcobinamide-phosphate synthase: cbiB (PG913_05180).
4) Adenosyl cobinamide => Adenosyl cobinamide phosphate. Adenosyl cobinamide + ATP <=> Adenosyl cobinamide phosphate + ADP (R05221, EC 2.7.1.156). Catalysed by adenosylcobinamide kinase / adenosylcobinamide-phosphate guanylyltransferase: PG913_07480. Alternatively: Adenosyl cobinamide + GTP <=> Adenosyl cobinamide phosphate + GDP (R06558, EC 2.7.1.156). Catalysed by adenosylcobinamide kinase / adenosylcobinamide-phosphate guanylyltransferase: PG913_07480.
  Alternative to steps 3-4: Adenosyl cobyrinate hexaamide => Adenosyl cobinamide phosphate. Adenosyl cobyrinate hexaamide + D-1-Aminopropan-2-ol O-phosphate + ATP <=> Adenosyl cobinamide phosphate + ADP + Orthophosphate (R06529, EC 6.3.1.10). Catalysed by adenosylcobinamide-phosphate synthase: cbiB.
5) Adenosyl cobinamide phosphate => Adenosine-GDP-cobinamide. Adenosyl cobinamide phosphate + GTP <=> Adenosine-GDP-cobinamide + Diphosphate (R05222, EC 2.7.7.62). Catalysed by adenosylcobinamide kinase / adenosylcobinamide-phosphate guanylyltransferase: PG913_07480.
6) New starting compound: Dimethylbenzimidazole => N1-(5-Phospho-alpha-D-ribosyl)-5,6-dimethylbenzimidazole. Nicotinate D-ribonucleotide + Dimethylbenzimidazole <=> Nicotinate + N1-(5-Phospho-alpha-D-ribosyl)-5,6-dimethylbenzimidazole + H+ (R04148, EC 2.4.2.21). Catalysed by nicotinate-nucleotide--dimethylbenzimidazole phosphoribosyltransferase: cobT (PG913_07485).
7) N1-(5-Phospho-alpha-D-ribosyl)-5,6-dimethylbenzimidazole => alpha-Ribazole. N1-(5-Phospho-alpha-D-ribosyl)-5,6-dimethylbenzimidazole + H2O <=> alpha-Ribazole + Orthophosphate (R04594, EC 3.1.3.73). Catalysed by alpha-ribazole phosphatase: cobC (PG913_07500).
8) Adenosine-GDP-cobinamide + alpha-Ribazole => Cobamide coenzyme. Cobamide coenzyme + GMP <=> Adenosine-GDP-cobinamide + alpha-Ribazole (R05223, EC 2.7.8.26). Catalysed by adenosylcobinamide-GDP ribazoletransferase: PG913_07495.

Pyrimidine ribonucleotide biosynthesis, UMP => UDP/UTP,CDP/CTP (module M00052, complete in this genome):
1) UMP <=> UDP. ATP + UMP <=> ADP + UDP (R00158, EC 2.7.4.22). Catalysed by uridylate kinase: pyrH (PG913_01785).
2) UDP <=> UTP. ATP + UDP <=> ADP + UTP (R00156, EC 2.7.4.6). Catalysed by nucleoside-diphosphate kinase: PG913_09750.
3) UTP => CTP. ATP + UTP + Ammonia <=> ADP + Orthophosphate + CTP (R00571, EC 6.3.4.2). Catalysed by CTP synthase: PG913_07655. Alternatively: ATP + UTP + L-Glutamine + H2O <=> ADP + Orthophosphate + CTP + L-Glutamate (R00573, EC 6.3.4.2). Catalysed by CTP synthase: PG913_07655.
4) CTP <=> CDP. ATP + CDP <=> ADP + CTP (R00570, EC 2.7.4.6). Catalysed by nucleoside-diphosphate kinase: PG913_09750.

Coenzyme A biosynthesis, pantothenate => CoA (module M00120, complete in this genome):
1) Pantothenate => D-4'-Phosphopantothenate. ATP + Pantothenate <=> ADP + D-4'-Phosphopantothenate (R03018, EC 2.7.1.33). Catalysed by type III pantothenate kinase: PG913_10415.
2) D-4'-Phosphopantothenate => (R)-4'-Phosphopantothenoyl-L-cysteine. CTP + D-4'-Phosphopantothenate + L-Cysteine <=> CMP + Diphosphate + (R)-4'-Phosphopantothenoyl-L-cysteine (R04231, EC 6.3.2.5). Catalysed by phosphopantothenoylcysteine decarboxylase / phosphopantothenate---cysteine ligase: coaBC (PG913_07385).
3) (R)-4'-Phosphopantothenoyl-L-cysteine => Pantetheine 4'-phosphate. (R)-4'-Phosphopantothenoyl-L-cysteine <=> Pantetheine 4'-phosphate + CO2 (R03269, EC 4.1.1.36). Catalysed by phosphopantothenoylcysteine decarboxylase / phosphopantothenate---cysteine ligase: coaBC.
4) Pantetheine 4'-phosphate => Dephospho-CoA. ATP + Pantetheine 4'-phosphate <=> Diphosphate + Dephospho-CoA (R03035, EC 2.7.7.3). Catalysed by pantetheine-phosphate adenylyltransferase: coaD (PG913_06745).
5) Dephospho-CoA => CoA. ATP + Dephospho-CoA <=> ADP + CoA (R00130, EC 2.7.1.24). Catalysed by dephospho-CoA kinase: coaE (PG913_04210).

Adenine ribonucleotide biosynthesis, IMP => ADP,ATP (module M00049, complete in this genome):
1) IMP => N6-(1,2-Dicarboxyethyl)-AMP. GTP + IMP + L-Aspartate <=> GDP + Orthophosphate + N6-(1,2-Dicarboxyethyl)-AMP (R01135, EC 6.3.4.4). Catalysed by adenylosuccinate synthase: PG913_07115.
2) N6-(1,2-Dicarboxyethyl)-AMP => AMP. N6-(1,2-Dicarboxyethyl)-AMP <=> Fumarate + AMP (R01083, EC 4.3.2.2). Catalysed by adenylosuccinate lyase: purB (PG913_05920).
3) AMP => ADP. ATP + AMP <=> 2 ADP (R00127, EC 2.7.4.3). Catalysed by adenylate kinase: PG913_10785.
4) ADP => ATP. ATP + NDP <=> ADP + Nucleoside triphosphate (R00331, EC 2.7.4.6). Catalysed by nucleoside-diphosphate kinase: PG913_09750.

C1-unit interconversion, prokaryotes (module M00140, complete in this genome):
1) Tetrahydrofolate => 5,10-Methylenetetrahydrofolate. 5,10-Methylenetetrahydrofolate + Glycine + H2O <=> Tetrahydrofolate + L-Serine (R00945, EC 2.1.2.1). Catalysed by glycine hydroxymethyltransferase: PG913_05580.
2) 5,10-Methylenetetrahydrofolate <=> 5,10-Methenyltetrahydrofolate. 5,10-Methylenetetrahydrofolate + NADP+ <=> 5,10-Methenyltetrahydrofolate + NADPH (R01220, EC 1.5.1.5). Catalysed by methylenetetrahydrofolate dehydrogenase (NADP+) / methenyltetrahydrofolate cyclohydrolase: folD (PG913_05295).
3) 5,10-Methenyltetrahydrofolate <=> 10-Formyltetrahydrofolate. 5,10-Methenyltetrahydrofolate + H2O <=> 10-Formyltetrahydrofolate + H+ (R01655, EC 3.5.4.9). Catalysed by methylenetetrahydrofolate dehydrogenase (NADP+) / methenyltetrahydrofolate cyclohydrolase: folD.
4) 10-Formyltetrahydrofolate => Tetrahydrofolate. Tetrahydrofolate + Formate + ATP <=> ADP + Orthophosphate + 10-Formyltetrahydrofolate (R00943, EC 6.3.4.3). Catalysed by formate--tetrahydrofolate ligase: PG913_10775.

Lipoic acid biosynthesis, plants and bacteria, octanoyl-ACP => dihydrolipoyl-E2/H (module M00881, complete in this genome):
1) Octanoyl-[acp] => [Lipoyl-carrier protein E2]-N6-octanoyl-L-lysine. Octanoyl-[acp] + Lipoyl-carrier protein E2 <=> [Lipoyl-carrier protein E2]-N6-octanoyl-L-lysine + Acyl-carrier protein (R12427, EC 2.3.1.181). Catalysed by lipoyl(octanoyl) transferase: lipB (PG913_02360).
2) [Lipoyl-carrier protein E2]-N6-octanoyl-L-lysine => Enzyme N6-(dihydrolipoyl)lysine. [Lipoyl-carrier protein E2]-N6-octanoyl-L-lysine + [Fe-S] cluster scaffold protein carrying a [4Fe-4S]2+ cluster + 2 S-Adenosyl-L-methionine + 2 Reduced [2Fe-2S] ferredoxin + 8 H+ <=> Enzyme N6-(dihydrolipoyl)lysine + [Fe-S] cluster scaffold protein + 2 Hydrogen sulfide + 4 Fe2+ + 2 L-Methionine + 2 5'-Deoxyadenosine + 2 Oxidized [2Fe-2S] ferredoxin (R12423, EC 2.8.1.8). Catalysed by lipoyl synthase: lipA (PG913_06525).
3) From the substrate of step 1: Octanoyl-[acp] => [Glycine cleavage system H]-N6-octanoyl-L-lysine. Octanoyl-[acp] + Glycine cleavage system H <=> [Glycine cleavage system H]-N6-octanoyl-L-lysine + Acyl-carrier protein (R12428, EC 2.3.1.181). Catalysed by lipoyl(octanoyl) transferase: lipB.
4) [Glycine cleavage system H]-N6-octanoyl-L-lysine => Dihydrolipoylprotein. [Glycine cleavage system H]-N6-octanoyl-L-lysine + [Fe-S] cluster scaffold protein carrying a [4Fe-4S]2+ cluster + 2 S-Adenosyl-L-methionine + 2 Reduced [2Fe-2S] ferredoxin + 8 H+ <=> Dihydrolipoylprotein + [Fe-S] cluster scaffold protein + 2 Hydrogen sulfide + 4 Fe2+ + 2 L-Methionine + 2 5'-Deoxyadenosine + 2 Oxidized [2Fe-2S] ferredoxin (R12424, EC 2.8.1.8). Catalysed by lipoyl synthase: lipA.

Heme biosynthesis, plants and bacteria, glutamate => heme (module M00121, partly present):
1) L-Glutamate => L-Glutamyl-tRNA(Glu). tRNA(Glu) + L-Glutamate + ATP <=> L-Glutamyl-tRNA(Glu) + Diphosphate + AMP (R05578, EC 6.1.1.17). Catalysed by glutamyl-tRNA synthetase: gltX (PG913_00055).
2) L-Glutamyl-tRNA(Glu) => (S)-4-Amino-5-oxopentanoate. L-Glutamyl-tRNA(Glu) + NADPH + H+ <=> (S)-4-Amino-5-oxopentanoate + tRNA(Glu) + NADP+ (R04109, EC 1.2.1.70). Catalysed by glutamyl-tRNA reductase: hemA (PG913_07795).
3) (S)-4-Amino-5-oxopentanoate => 5-Aminolevulinate. 5-Aminolevulinate <=> (S)-4-Amino-5-oxopentanoate (R02272, EC 5.4.3.8). Catalysed by glutamate-1-semialdehyde 2,1-aminomutase: PG913_04915, hemL (PG913_07780).
4) 5-Aminolevulinate => Porphobilinogen. 2 5-Aminolevulinate <=> Porphobilinogen + 2 H2O (R00036, EC 4.2.1.24). Catalysed by porphobilinogen synthase: hemB (PG913_07785).
5) Porphobilinogen => Hydroxymethylbilane. 4 Porphobilinogen + H2O <=> Hydroxymethylbilane + 4 Ammonia (R00084, EC 2.5.1.61). Catalysed by hydroxymethylbilane synthase: hemC (PG913_07790).
6) Hydroxymethylbilane => Uroporphyrinogen III. Hydroxymethylbilane <=> Uroporphyrinogen III + H2O (R03165, EC 4.2.1.75). Catalysed by uroporphyrinogen-III synthase: PG913_00885.
7) Uroporphyrinogen III => Coproporphyrinogen III. Reaction R03197. No gene is listed for this step.
8) Coproporphyrinogen III => Protoporphyrinogen IX. Coproporphyrinogen III + 2 S-Adenosyl-L-methionine <=> Protoporphyrinogen IX + 2 CO2 + 2 L-Methionine + 2 5'-Deoxyadenosine (R06895, EC 1.3.98.3). Catalysed by oxygen-independent coproporphyrinogen III oxidase: hemN (PG913_03125).
9) Protoporphyrinogen IX => Protoporphyrin. Protoporphyrinogen IX + 3 Acceptor <=> Protoporphyrin + 3 Reduced acceptor (R12605, EC 1.3.99.-). Catalysed by protoporphyrinogen IX oxidase: PG913_07825.
10) Protoporphyrin => Heme. Protoporphyrin + Fe2+ <=> Heme + 2 H+ (R00310, EC 4.98.1.1). Catalysed by protoporphyrin/coproporphyrin ferrochelatase: hemH (PG913_07815).

Cobalamin biosynthesis, anaerobic, uroporphyrinogen III => sirohydrochlorin => cobyrinate a,c-diamide (module M00924, partly present):
1) Uroporphyrinogen III => Precorrin 2. 2 S-Adenosyl-L-methionine + Uroporphyrinogen III <=> 2 S-Adenosyl-L-homocysteine + Precorrin 2 (R03194, EC 2.1.1.107). Catalysed by uroporphyrin-III C-methyltransferase: cobA (PG913_07225).
2) Precorrin 2 => Sirohydrochlorin. Precorrin 2 + NAD+ <=> Sirohydrochlorin + NADH + H+ (R03947, EC 1.3.1.76). Catalysed by precorrin-2 dehydrogenase: PG913_07220.
3) Sirohydrochlorin => Cobalt-sirohydrochlorin. Sirohydrochlorin + Cobalt ion <=> Cobalt-sirohydrochlorin + 2 H+ (R05807, EC 4.99.1.3). Catalysed by sirohydrochlorin cobaltochelatase: PG913_05155.
4) Cobalt-sirohydrochlorin => Cobalt-factor III. Cobalt-sirohydrochlorin + S-Adenosyl-L-methionine <=> Cobalt-factor III + S-Adenosyl-L-homocysteine (R05808, EC 2.1.1.151). Catalysed by precorrin-2/cobalt-factor-2 C20-methyltransferase: cobI (PG913_05150).
5) Cobalt-factor III => Cobalt-precorrin 4. Reaction R11580. No gene is listed for this step.
6) Cobalt-precorrin 4 => Cobalt-precorrin 5A. Reaction R05810. No gene is listed for this step.
7) Cobalt-precorrin 5A => Cobalt-precorrin 5B. Reaction R07772. No gene is listed for this step.
8) Cobalt-precorrin 5B => Cobalt-precorrin 6. Cobalt-precorrin 5B + S-Adenosyl-L-methionine <=> Cobalt-precorrin 6 + S-Adenosyl-L-homocysteine (R07773, EC 2.1.1.195). Catalysed by cobalt-precorrin-5B (C1)-methyltransferase: cbiD (PG913_05120).
9) Cobalt-precorrin 6 => Cobalt-dihydro-precorrin 6. Cobalt-precorrin 6 + NADH + H+ <=> Cobalt-dihydro-precorrin 6 + NAD+ (R05812, EC 1.3.1.106). Catalysed by precorrin-6A/cobalt-precorrin-6A reductase: PG913_05125.
10) Cobalt-dihydro-precorrin 6 => Cobalt-precorrin 7. Cobalt-dihydro-precorrin 6 + S-Adenosyl-L-methionine <=> Cobalt-precorrin 7 + S-Adenosyl-L-homocysteine + CO2 (R07774, EC 2.1.1.196). Catalysed by precorrin-6B C5,15-methyltransferase / cobalt-precorrin-6B C5,C15-methyltransferase: cbiE (PG913_05135).
11) Cobalt-precorrin 7 => Cobalt-precorrin 8. Cobalt-precorrin 7 + S-Adenosyl-L-methionine <=> Cobalt-precorrin 8 + S-Adenosyl-L-homocysteine (R07775, EC 2.1.1.289). Catalysed by precorrin-6B C5,15-methyltransferase / cobalt-precorrin-6B C5,C15-methyltransferase: cbiE.
12) Cobalt-precorrin 8 => Cobyrinate. Reaction R05814. No gene is listed for this step.
13) Cobyrinate => Cob(II)yrinate a,c diamide. Cobyrinate + 2 L-Glutamine + 2 ATP + 2 H2O <=> Cob(II)yrinate a,c diamide + 2 L-Glutamate + 2 ADP + 2 Orthophosphate (R05815, EC 6.3.5.11). Catalysed by cobyrinic acid a,c-diamide synthase: PG913_05105.

Riboflavin biosynthesis, plants and bacteria, GTP => riboflavin/FMN/FAD (module M00125, partly present):
1) GTP => 2,5-Diamino-6-(5-phospho-D-ribosylamino)pyrimidin-4(3H)-one. GTP + 4 H2O <=> Formate + 2,5-Diamino-6-(5-phospho-D-ribosylamino)pyrimidin-4(3H)-one + 2 Orthophosphate (R00425, EC 3.5.4.25). Catalysed by 3,4-dihydroxy 2-butanone 4-phosphate synthase / GTP cyclohydrolase II: ribB (PG913_04700).
2) 2,5-Diamino-6-(5-phospho-D-ribosylamino)pyrimidin-4(3H)-one => 5-Amino-6-(5'-phosphoribosylamino)uracil. Reaction R03459. No gene is listed for this step.
3) 5-Amino-6-(5'-phosphoribosylamino)uracil => 5-Amino-6-(5'-phospho-D-ribitylamino)uracil. Reaction R03458. No gene is listed for this step.
4) 5-Amino-6-(5'-phospho-D-ribitylamino)uracil => 5-Amino-6-(1-D-ribitylamino)uracil. Reaction R07280. No gene is listed for this step.
5) New starting compound: D-Ribulose 5-phosphate => L-3,4-Dihydroxybutan-2-one 4-phosphate. D-Ribulose 5-phosphate <=> L-3,4-Dihydroxybutan-2-one 4-phosphate + Formate (R07281, EC 4.1.99.12). Catalysed by 3,4-dihydroxy 2-butanone 4-phosphate synthase / GTP cyclohydrolase II: ribB.
6) 5-Amino-6-(1-D-ribitylamino)uracil + L-3,4-Dihydroxybutan-2-one 4-phosphate => 6,7-Dimethyl-8-(D-ribityl)lumazine. 5-Amino-6-(1-D-ribitylamino)uracil + L-3,4-Dihydroxybutan-2-one 4-phosphate <=> 6,7-Dimethyl-8-(D-ribityl)lumazine + 2 H2O + Orthophosphate (R04457, EC 2.5.1.78). Catalysed by 6,7-dimethyl-8-ribityllumazine synthase: ribH (PG913_04045).
7) 6,7-Dimethyl-8-(D-ribityl)lumazine => Riboflavin. 2 6,7-Dimethyl-8-(D-ribityl)lumazine <=> Riboflavin + 5-Amino-6-(1-D-ribitylamino)uracil (R00066, EC 2.5.1.9). Catalysed by riboflavin synthase: PG913_01510.
8) Riboflavin => FMN. ATP + Riboflavin <=> ADP + FMN (R00549, EC 2.7.1.26). Catalysed by riboflavin kinase / FMN adenylyltransferase: PG913_12350.
9) FMN => FAD. ATP + FMN <=> Diphosphate + FAD (R00161, EC 2.7.7.2). Catalysed by riboflavin kinase / FMN adenylyltransferase: PG913_12350.

Thiamine biosynthesis, prokaryotes, AIR (+ DXP/tyrosine) => TMP/TPP (module M00127, partly present):
1) Sulfur-carrier protein => Adenylyl-[sulfur-carrier protein]. Reaction R07459. No gene is listed for this step.
2) Adenylyl-[sulfur-carrier protein] => Thiocarboxy-[sulfur-carrier protein]. Reaction R07461. No gene is listed for this step.
3) New starting compound: L-Tyrosine => Iminoglycine. L-Tyrosine + S-Adenosyl-L-methionine + Reduced acceptor <=> Iminoglycine + 4-Cresol + 5'-Deoxyadenosine + L-Methionine + Acceptor (R10246, EC 4.1.99.19). Catalysed by 2-iminoacetate synthase: thiH (PG913_09045).
4) 1-Deoxy-D-xylulose 5-phosphate + Iminoglycine + Thiocarboxy-[sulfur-carrier protein] => 2-[(2R,5Z)-2-Carboxy-4-methylthiazol-5(2H)-ylidene]ethyl phosphate. 1-Deoxy-D-xylulose 5-phosphate + Iminoglycine + Thiocarboxy-[sulfur-carrier protein] <=> 2-[(2R,5Z)-2-Carboxy-4-methylthiazol-5(2H)-ylidene]ethyl phosphate + Sulfur-carrier protein + 2 H2O (R10247, EC 2.8.1.10). Catalysed by thiazole synthase: PG913_09050.
5) 2-[(2R,5Z)-2-Carboxy-4-methylthiazol-5(2H)-ylidene]ethyl phosphate => 2-(2-Carboxy-4-methylthiazol-5-yl)ethyl phosphate. Reaction R09977. No gene is listed for this step.
6) New starting compound: Aminoimidazole ribotide => 4-Amino-2-methyl-5-(phosphooxymethyl)pyrimidine. Aminoimidazole ribotide + S-Adenosyl-L-methionine <=> 4-Amino-2-methyl-5-(phosphooxymethyl)pyrimidine + 5'-Deoxyadenosine + L-Methionine + Formate + CO (R03472, EC 4.1.99.17). Catalysed by phosphomethylpyrimidine synthase: thiC (PG913_09070).
7) 4-Amino-2-methyl-5-(phosphooxymethyl)pyrimidine => 4-Amino-5-hydroxymethyl-2-methylpyrimidine diphosphate. ATP + 4-Amino-2-methyl-5-(phosphooxymethyl)pyrimidine <=> ADP + 4-Amino-5-hydroxymethyl-2-methylpyrimidine diphosphate (R04509, EC 2.7.4.7). Catalysed by hydroxymethylpyrimidine/phosphomethylpyrimidine kinase: PG913_09060.
8) 4-Amino-5-hydroxymethyl-2-methylpyrimidine diphosphate + 2-(2-Carboxy-4-methylthiazol-5-yl)ethyl phosphate => Thiamin monophosphate. 4-Amino-5-hydroxymethyl-2-methylpyrimidine diphosphate + 2-(2-Carboxy-4-methylthiazol-5-yl)ethyl phosphate <=> Thiamin monophosphate + Diphosphate + CO2 (R10712, EC 2.5.1.3). Catalysed by thiamine-phosphate pyrophosphorylase: thiE (PG913_09055), PG913_09065.
9) Thiamin monophosphate => Thiamin diphosphate. ATP + Thiamin monophosphate <=> ADP + Thiamin diphosphate (R00617, EC 2.7.4.16). Catalysed by thiamine-monophosphate kinase: thiL (PG913_01350).

Menaquinone biosynthesis, chorismate (+ polyprenyl-PP) => menaquinol (module M00116, partly present):
1) Chorismate <=> Isochorismate. Reaction R01717. No gene is listed for this step.
2) Isochorismate => 2-Succinyl-5-enolpyruvyl-6-hydroxy-3-cyclohexene-1-carboxylate. Isochorismate + 2-Oxoglutarate <=> 2-Succinyl-5-enolpyruvyl-6-hydroxy-3-cyclohexene-1-carboxylate + CO2 (R08165, EC 2.2.1.9). Catalysed by 2-succinyl-5-enolpyruvyl-6-hydroxy-3-cyclohexene-1-carboxylate synthase: menD (PG913_04080).
3) 2-Succinyl-5-enolpyruvyl-6-hydroxy-3-cyclohexene-1-carboxylate => (1R,6R)-6-Hydroxy-2-succinylcyclohexa-2,4-diene-1-carboxylate. Reaction R08166. No gene is listed for this step.
4) (1R,6R)-6-Hydroxy-2-succinylcyclohexa-2,4-diene-1-carboxylate => 2-Succinylbenzoate. Reaction R04031. No gene is listed for this step.
5) 2-Succinylbenzoate => 2-Succinylbenzoyl-CoA. ATP + 2-Succinylbenzoate + CoA <=> AMP + Diphosphate + 2-Succinylbenzoyl-CoA (R04030, EC 6.2.1.26). Catalysed by o-succinylbenzoate---CoA ligase: PG913_04525.
6) 2-Succinylbenzoyl-CoA => 1,4-Dihydroxy-2-naphthoyl-CoA. 2-Succinylbenzoyl-CoA <=> 1,4-Dihydroxy-2-naphthoyl-CoA + H2O (R07263, EC 4.1.3.36). Catalysed by naphthoate synthase: PG913_04095.
7) 1,4-Dihydroxy-2-naphthoyl-CoA => 1,4-Dihydroxy-2-naphthoate. 1,4-Dihydroxy-2-naphthoyl-CoA + H2O <=> 1,4-Dihydroxy-2-naphthoate + CoA (R07262, EC 3.1.2.28). Catalysed by 1,4-dihydroxy-2-naphthoyl-CoA hydrolase: PG913_04255.
8) 1,4-Dihydroxy-2-naphthoate + all-trans-Polyprenyl diphosphate => Demethylmenaquinol. all-trans-Polyprenyl diphosphate + 1,4-Dihydroxy-2-naphthoate <=> Demethylmenaquinol + Diphosphate + CO2 (R10757, EC 2.5.1.74). Catalysed by 1,4-dihydroxy-2-naphthoate polyprenyltransferase: menA (PG913_04500).
9) Demethylmenaquinol => Menaquinol. Demethylmenaquinol + S-Adenosyl-L-methionine <=> Menaquinol + S-Adenosyl-L-homocysteine (R09736, EC 2.1.1.163). Catalysed by demethylmenaquinone methyltransferase / 2-methoxy-6-polyprenyl-1,4-benzoquinol methylase: ubiE (PG913_11080).

Pimeloyl-ACP biosynthesis, BioC-BioH pathway, malonyl-ACP => pimeloyl-ACP (module M00572, partly present):
1) Malonyl-[acyl-carrier protein] => Malonyl-[acp] methyl ester. Reaction R09543. No gene is listed for this step.
2) Malonyl-[acp] methyl ester => 3-Ketoglutaryl-[acp] methyl ester. Malonyl-[acp] methyl ester + Malonyl-[acyl-carrier protein] <=> 3-Ketoglutaryl-[acp] methyl ester + CO2 + Acyl-carrier protein (R10115, EC 2.3.1.179). Catalysed by 3-oxoacyl-[acyl-carrier-protein] synthase II: fabF (PG913_11900).
3) 3-Ketoglutaryl-[acp] methyl ester => 3-Hydroxyglutaryl-[acp] methyl ester. 3-Ketoglutaryl-[acp] methyl ester + NADPH + H+ <=> 3-Hydroxyglutaryl-[acp] methyl ester + NADP+ (R10116, EC 1.1.1.100). Catalysed by 3-oxoacyl-[acyl-carrier protein] reductase: PG913_01925, PG913_03425, fabG (PG913_05485).
4) 3-Hydroxyglutaryl-[acp] methyl ester => Enoylglutaryl-[acp] methyl ester. Reaction R10117. No gene is listed for this step.
5) Enoylglutaryl-[acp] methyl ester => Glutaryl-[acp] methyl ester. Enoylglutaryl-[acp] methyl ester + NADPH + H+ <=> Glutaryl-[acp] methyl ester + NADP+ (R10118, EC 1.3.1.10). Catalysed by enoyl-[acyl-carrier protein] reductase I: PG913_07370.
6) Glutaryl-[acp] methyl ester => 3-Ketopimeloyl-[acp] methyl ester. Glutaryl-[acp] methyl ester + Malonyl-[acyl-carrier protein] <=> 3-Ketopimeloyl-[acp] methyl ester + CO2 + Acyl-carrier protein (R10119, EC 2.3.1.179). Catalysed by 3-oxoacyl-[acyl-carrier-protein] synthase II: fabF.
7) 3-Ketopimeloyl-[acp] methyl ester => 3-Hydroxypimeloyl-[acp] methyl ester. 3-Ketopimeloyl-[acp] methyl ester + NADPH + H+ <=> 3-Hydroxypimeloyl-[acp] methyl ester + NADP+ (R10120, EC 1.1.1.100). Catalysed by 3-oxoacyl-[acyl-carrier protein] reductase: PG913_01925, PG913_03425, fabG.
8) 3-Hydroxypimeloyl-[acp] methyl ester => Enoylpimeloyl-[acp] methyl ester. Reaction R10121. No gene is listed for this step.
9) Enoylpimeloyl-[acp] methyl ester => Pimeloyl-[acyl-carrier protein] methyl ester. Enoylpimeloyl-[acp] methyl ester + NADPH + H+ <=> Pimeloyl-[acyl-carrier protein] methyl ester + NADP+ (R10122, EC 1.3.1.10). Catalysed by enoyl-[acyl-carrier protein] reductase I: PG913_07370.
10) Pimeloyl-[acyl-carrier protein] methyl ester => Pimeloyl-[acyl-carrier protein]. Reaction R09725. No gene is listed for this step.

Tetrahydrofolate biosynthesis, mediated by ribA and trpF, GTP => THF (module M00840, partly present):
1) GTP => 2,5-Diamino-6-(5-phospho-D-ribosylamino)pyrimidin-4(3H)-one. Reaction R00425 (ribB), as in step 1 of module M00125.
2) 2,5-Diamino-6-(5-phospho-D-ribosylamino)pyrimidin-4(3H)-one => Dihydroneopterin phosphate. Reaction R11072. No gene is listed for this step.
3) Dihydroneopterin phosphate => 7,8-Dihydroneopterin. Reaction R04621. No gene is listed for this step.
4) 7,8-Dihydroneopterin => 6-(Hydroxymethyl)-7,8-dihydropterin. 7,8-Dihydroneopterin <=> Glycolaldehyde + 6-(Hydroxymethyl)-7,8-dihydropterin (R03504, EC 4.1.2.25). Catalysed by 7,8-dihydroneopterin aldolase/epimerase/oxygenase: folB (PG913_12575).
5) 6-(Hydroxymethyl)-7,8-dihydropterin => 6-Hydroxymethyl-7,8-dihydropterin diphosphate. Reaction R03503. No gene is listed for this step.
6) From the product of step 4: 6-(Hydroxymethyl)-7,8-dihydropterin => Dihydropteroate. Reaction R03066. No gene is listed for this step.
7) From the product of step 5: 6-Hydroxymethyl-7,8-dihydropterin diphosphate => Dihydropteroate. Reaction R03067. No gene is listed for this step.
8) Dihydropteroate => Dihydrofolate. ATP + Dihydropteroate + L-Glutamate <=> ADP + Orthophosphate + Dihydrofolate (R02237, EC 6.3.2.12, 6.3.2.17). Catalysed by dihydrofolate synthase / folylpolyglutamate synthase: PG913_02515.
9) Dihydrofolate <=> Tetrahydrofolate. Tetrahydrofolate + NAD+ <=> Dihydrofolate + NADH + H+ (R00936, EC 1.5.1.3). Catalysed by dihydrofolate reductase: PG913_11360. Alternatively: Tetrahydrofolate + NADP+ <=> Dihydrofolate + NADPH + H+ (R00939, EC 1.5.1.3). Catalysed by dihydrofolate reductase: PG913_11360.

NAD biosynthesis, tryptophan => quinolinate => NAD (module M00912, partly present):
1) L-Tryptophan => L-Formylkynurenine. L-Tryptophan + Oxygen <=> L-Formylkynurenine (R00678, EC 1.13.11.11). Catalysed by tryptophan 2,3-dioxygenase: PG913_00670.
2) L-Formylkynurenine => L-Kynurenine. Reaction R01959. No gene is listed for this step.
3) L-Kynurenine => 3-Hydroxy-L-kynurenine. Reaction R01960. No gene is listed for this step.
4) 3-Hydroxy-L-kynurenine => 3-Hydroxyanthranilate. Reaction R02668. No gene is listed for this step.
5) 3-Hydroxyanthranilate => 2-Amino-3-carboxymuconate semialdehyde. 3-Hydroxyanthranilate + Oxygen <=> 2-Amino-3-carboxymuconate semialdehyde (R02665, EC 1.13.11.6). Catalysed by 3-hydroxyanthranilate 3,4-dioxygenase: PG913_03430.
6) 2-Amino-3-carboxymuconate semialdehyde => Quinolinate. Quinolinate + H2O <=> 2-Amino-3-carboxymuconate semialdehyde (R04293). Non-enzymatic.
7) Quinolinate => Nicotinate D-ribonucleotide. Nicotinate D-ribonucleotide + Diphosphate + CO2 <=> Quinolinate + 5-Phospho-alpha-D-ribose 1-diphosphate (R03348, EC 2.4.2.19). Catalysed by nicotinate-nucleotide pyrophosphorylase (carboxylating): nadC (PG913_08970).
8) Nicotinate D-ribonucleotide => Deamino-NAD+. ATP + Nicotinate D-ribonucleotide <=> Diphosphate + Deamino-NAD+ (R03005, EC 2.7.7.18). Catalysed by nicotinate-nucleotide adenylyltransferase: nadD (PG913_01370).
9) Deamino-NAD+ => NAD+. ATP + Deamino-NAD+ + Ammonia <=> AMP + Diphosphate + NAD+ (R00189, EC 6.3.1.5). Catalysed by NAD+ synthase: nadE (PG913_02300).

Biotin biosynthesis, pimeloyl-ACP/CoA => biotin (module M00123, partly present):
1) Pimeloyl-[acyl-carrier protein] => 8-Amino-7-oxononanoate. Pimeloyl-[acyl-carrier protein] + L-Alanine <=> 8-Amino-7-oxononanoate + Acyl-carrier protein + CO2 (R10124, EC 2.3.1.47). Catalysed by 8-amino-7-oxononanoate synthase: PG913_01245.
2) New starting compound: Pimeloyl-CoA => 8-Amino-7-oxononanoate. Pimeloyl-CoA + L-Alanine <=> 8-Amino-7-oxononanoate + CoA + CO2 (R03210, EC 2.3.1.47). Catalysed by 8-amino-7-oxononanoate synthase: PG913_01245.
3) 8-Amino-7-oxononanoate => 7,8-Diaminononanoate. S-Adenosyl-L-methionine + 8-Amino-7-oxononanoate <=> S-Adenosyl-4-methylthio-2-oxobutanoate + 7,8-Diaminononanoate (R03231, EC 2.6.1.62). Catalysed by adenosylmethionine---8-amino-7-oxononanoate aminotransferase: bioA (PG913_01230).
4) 7,8-Diaminononanoate => Dethiobiotin. ATP + 7,8-Diaminononanoate + CO2 <=> ADP + Orthophosphate + Dethiobiotin (R03182, EC 6.3.3.3). Catalysed by dethiobiotin synthetase: bioD (PG913_01235).
5) Dethiobiotin => Biotin. Reaction R01078. No gene is listed for this step.

Molybdenum cofactor biosynthesis, GTP => molybdenum cofactor (module M00880, partly present):
1) GTP => (8S)-3',8-Cyclo-7,8-dihydroguanosine 5'-triphosphate. GTP + S-Adenosyl-L-methionine + Reduced acceptor <=> (8S)-3',8-Cyclo-7,8-dihydroguanosine 5'-triphosphate + 5'-Deoxyadenosine + L-Methionine + Acceptor (R09394, EC 4.1.99.22). Catalysed by GTP 3',8-cyclase: moaA (PG913_00430).
2) (8S)-3',8-Cyclo-7,8-dihydroguanosine 5'-triphosphate => Precursor Z. (8S)-3',8-Cyclo-7,8-dihydroguanosine 5'-triphosphate + H2O <=> Precursor Z + Diphosphate (R11372, EC 4.6.1.17). Catalysed by cyclic pyranopterin monophosphate synthase: moaC (PG913_00420).
3) Precursor Z => Molybdopterin. Precursor Z + 2 Thiocarboxy-[sulfur-carrier protein] <=> Molybdopterin + 2 Sulfur-carrier protein (R09395, EC 2.8.1.12). Catalysed by molybdopterin synthase catalytic subunit: PG913_00725.
4) Molybdopterin => Adenylated molybdopterin. Reaction R09726. No gene is listed for this step.
5) Adenylated molybdopterin => Molybdoenzyme molybdenum cofactor. Adenylated molybdopterin + Molybdate <=> Molybdoenzyme molybdenum cofactor + AMP + H2O (R09735, EC 2.10.1.1). Catalysed by molybdopterin molybdotransferase: PG913_00425.

Further reactions:
  Precorrin 2 => Precorrin 3A. S-Adenosyl-L-methionine + Precorrin 2 <=> S-Adenosyl-L-homocysteine + Precorrin 3A + H+ (R03948, EC 2.1.1.130). Catalysed by precorrin-2/cobalt-factor-2 C20-methyltransferase: cobI.
  Precorrin 6X => Precorrin 6Y. Precorrin 6Y + NADP+ <=> Precorrin 6X + NADPH + H+ (R05150, EC 1.3.1.54). Catalysed by precorrin-6A/cobalt-precorrin-6A reductase: PG913_05125.
  Precorrin 6Y => Precorrin 8X. 2 S-Adenosyl-L-methionine + Precorrin 6Y <=> 2 S-Adenosyl-L-homocysteine + Precorrin 8X + CO2 (R05149, EC 2.1.1.132). Catalysed by precorrin-6B C5,15-methyltransferase / cobalt-precorrin-6B C5,C15-methyltransferase: cbiE.
  Hydrogenobyrinate => Hydrogenobyrinate a,c diamide. Hydrogenobyrinate + 2 L-Glutamine + 2 ATP + 2 H2O <=> Hydrogenobyrinate a,c diamide + 2 Orthophosphate + 2 L-Glutamate + 2 ADP (R05224, EC 6.3.5.9). Catalysed by cobyrinic acid a,c-diamide synthase: PG913_05105.
  2-Methoxy-6-all-trans-polyprenyl-1,4-benzoquinol => 5-Methoxy-2-methyl-3-(all-trans-polyprenyl)benzene-1,4-diol. S-Adenosyl-L-methionine + 2-Methoxy-6-all-trans-polyprenyl-1,4-benzoquinol <=> S-Adenosyl-L-homocysteine + 5-Methoxy-2-methyl-3-(all-trans-polyprenyl)benzene-1,4-diol (R09737, EC 2.1.1.201). Catalysed by demethylmenaquinone methyltransferase / 2-methoxy-6-polyprenyl-1,4-benzoquinol methylase: ubiE.
  Coproporphyrin III => Fe-coproporphyrin III. Fe-coproporphyrin III + 2 H+ <=> Coproporphyrin III + Fe2+ (R11329, EC 4.99.1.9). Catalysed by protoporphyrin/coproporphyrin ferrochelatase: hemH.
  D-Fructose 6-phosphate => D-Mannose 6-phosphate. D-Mannose 6-phosphate <=> D-Fructose 6-phosphate (R00772, EC 5.3.1.8). Catalysed by mannose-6-phosphate isomerase: manA (PG913_06775).
  UDP-glucose => UDP-glucuronate. UDP-glucose + H2O + 2 NAD+ <=> UDP-glucuronate + 2 NADH + 2 H+ (R00286, EC 1.1.1.22). Catalysed by UDPglucose 6-dehydrogenase: PG913_02545.
  2-Oxo-3-hydroxy-4-phosphobutanoate <=> O-Phospho-4-hydroxy-L-threonine. O-Phospho-4-hydroxy-L-threonine + 2-Oxoglutarate <=> 2-Oxo-3-hydroxy-4-phosphobutanoate + L-Glutamate (R05085, EC 2.6.1.52). Catalysed by phosphoserine aminotransferase: serC (PG913_06990).
  3-Amino-2-oxopropyl phosphate => Pyridoxine phosphate. 3-Amino-2-oxopropyl phosphate + 1-Deoxy-D-xylulose 5-phosphate <=> Pyridoxine phosphate + Orthophosphate + 2 H2O (R05838, EC 2.6.99.2). Catalysed by pyridoxine 5-phosphate synthase: PG913_02255.
  Pyridoxine phosphate => Pyridoxal phosphate. Pyridoxine phosphate + Oxygen <=> Hydrogen peroxide + Pyridoxal phosphate (R00278, EC 1.4.3.5). Catalysed by pyridoxamine 5'-phosphate oxidase: pdxH (PG913_09765).
  L-Glutamine => Carbamoyl phosphate. 2 ATP + L-Glutamine + HCO3- + H2O <=> 2 ADP + Orthophosphate + L-Glutamate + Carbamoyl phosphate (R00575, EC 6.3.5.5). Catalysed by carbamoyl-phosphate synthase large subunit: PG913_02630, carB (PG913_07645); carbamoyl-phosphate synthase small subunit: carA (PG913_09095).
  Carbamoyl phosphate => N-Carbamoyl-L-aspartate. Carbamoyl phosphate + L-Aspartate <=> Orthophosphate + N-Carbamoyl-L-aspartate (R01397, EC 2.1.3.2). Catalysed by aspartate carbamoyltransferase catalytic subunit: PG913_03745.
  N-Carbamoyl-L-aspartate => (S)-Dihydroorotate. (S)-Dihydroorotate + H2O <=> N-Carbamoyl-L-aspartate (R01993, EC 3.5.2.3). Catalysed by dihydroorotase: PG913_00895, PG913_03210.
  (S)-Dihydroorotate => Orotate. (S)-Dihydroorotate + Quinone <=> Orotate + Hydroquinone (R01868, EC 1.3.5.2). Catalysed by dihydroorotate dehydrogenase: PG913_05795.
  Orotidine 5'-phosphate => UMP. Orotidine 5'-phosphate <=> UMP + CO2 (R00965, EC 4.1.1.23). Catalysed by orotidine-5'-phosphate decarboxylase: pyrF (PG913_09935).
  L-Valine <=> 3-Methyl-2-oxobutanoic acid. L-Valine + 2-Oxoglutarate <=> 3-Methyl-2-oxobutanoic acid + L-Glutamate (R01214, EC 2.6.1.42). Catalysed by branched-chain amino acid aminotransferase: PG913_03140, PG913_10665.
  L-Aspartate => beta-Alanine. L-Aspartate <=> beta-Alanine + CO2 (R00489, EC 4.1.1.11). Catalysed by aspartate 1-decarboxylase: PG913_12070.
  3-Aminopropanal => beta-Alanine. 3-Aminopropanal + NAD+ + H2O <=> beta-Alanine + NADH + H+ (R00904, EC 1.2.1.3). Catalysed by aldehyde dehydrogenase (NAD+): PG913_11240.
  8-Amino-7-(carboxyamino)nonanoate => Dethiobiotin. 8-Amino-7-(carboxyamino)nonanoate + ATP <=> Dethiobiotin + ADP + Orthophosphate (R12934, EC 6.3.3.3). Catalysed by dethiobiotin synthetase: bioD.
  7,8-Dihydroneopterin 3'-triphosphate => 7,8-Dihydroneopterin. 7,8-Dihydroneopterin 3'-triphosphate + 3 H2O <=> 7,8-Dihydroneopterin + 3 Orthophosphate (R04620, EC 3.1.3.1). Catalysed by alkaline phosphatase D: PG913_02000.
  Heme => Heme O. Heme + H2O + trans,trans-Farnesyl diphosphate <=> Heme O + Diphosphate (R07411, EC 2.5.1.141). Catalysed by heme o synthase: cyoE (PG913_11980).
  Heme O => Heme A. Heme O + H2O + 2 Acceptor <=> Heme A + 2 Reduced acceptor (R07412, EC 1.17.99.9). Catalysed by heme a synthase: PG913_00490.
  GTP => 7,8-Dihydroneopterin 3'-triphosphate. GTP + H2O <=> 7,8-Dihydroneopterin 3'-triphosphate + Formate (R00424, EC 3.5.4.16). Catalysed by GTP cyclohydrolase IA: folE (PG913_01915), folE (PG913_02070), folE (PG913_04380), folE (PG913_08945).
  7,8-Dihydroneopterin 3'-triphosphate => 6-Pyruvoyltetrahydropterin. 7,8-Dihydroneopterin 3'-triphosphate <=> 6-Pyruvoyltetrahydropterin + Triphosphate (R04286, EC 4.2.3.12). Catalysed by 6-pyruvoyltetrahydropterin/6-carboxytetrahydropterin synthase: PG913_00295, PG913_01910, PG913_04350.
  4-Methyl-5-(2-phosphooxyethyl)thiazole + 4-Amino-5-hydroxymethyl-2-methylpyrimidine diphosphate => Thiamin monophosphate. 4-Amino-5-hydroxymethyl-2-methylpyrimidine diphosphate + 4-Methyl-5-(2-phosphooxyethyl)thiazole <=> Diphosphate + Thiamin monophosphate (R03223, EC 2.5.1.3). Catalysed by thiamine-phosphate pyrophosphorylase: thiE, PG913_09065.
  NAD+ => NADP+. ATP + NAD+ <=> ADP + NADP+ (R00104, EC 2.7.1.23). Catalysed by NAD+ kinase: PG913_02245.
  Dihydrofolate <=> Folate. Dihydrofolate + NAD+ <=> Folate + NADH + H+ (R02235, EC 1.5.1.3). Catalysed by dihydrofolate reductase: PG913_11360.
  Folate => Tetrahydrofolate. Tetrahydrofolate + 2 NAD+ <=> Folate + 2 NADH + 2 H+ (R00937, EC 1.5.1.3). Catalysed by dihydrofolate reductase: PG913_11360.
  Tetrahydrofolate <=> THF-L-glutamate. ATP + Tetrahydrofolate + L-Glutamate <=> ADP + Orthophosphate + THF-L-glutamate (R00942, EC 6.3.2.17). Catalysed by dihydrofolate synthase / folylpolyglutamate synthase: PG913_02515.
  Folate => Tetrahydrofolate. Tetrahydrofolate + 2 NADP+ <=> Folate + 2 NADPH + 2 H+ (R00940, EC 1.5.1.3). Catalysed by dihydrofolate reductase: PG913_11360.
  Dihydrofolate <=> Folate. Dihydrofolate + NADP+ <=> Folate + NADPH + H+ (R02236, EC 1.5.1.3). Catalysed by dihydrofolate reductase: PG913_11360.
  UDP-glucuronate <=> UDP-D-galacturonate (R01385, EC 5.1.3.6). Catalysed by UDP-glucuronate 4-epimerase: PG913_02550.
  4-Amino-5-hydroxymethyl-2-methylpyrimidine => 4-Amino-2-methyl-5-(phosphooxymethyl)pyrimidine. ATP + 4-Amino-5-hydroxymethyl-2-methylpyrimidine <=> ADP + 4-Amino-2-methyl-5-(phosphooxymethyl)pyrimidine (R03471, EC 2.7.1.49). Catalysed by hydroxymethylpyrimidine/phosphomethylpyrimidine kinase: PG913_09060.
  Enzyme N6-(dihydrolipoyl)lysine <=> Enzyme N6-(lipoyl)lysine. Enzyme N6-(dihydrolipoyl)lysine + NAD+ <=> Enzyme N6-(lipoyl)lysine + NADH + H+ (R07618, EC 1.8.1.4). Catalysed by dihydrolipoyl dehydrogenase: lpdA (PG913_04650), lpdA (PG913_10380).
  L-Methionine => S-Adenosyl-L-methionine. Orthophosphate + Diphosphate + S-Adenosyl-L-methionine <=> ATP + L-Methionine + H2O (R00177, EC 2.5.1.6). Catalysed by S-adenosylmethionine synthetase: metK (PG913_10705).
  Cob(I)alamin => Cobamide coenzyme. ATP + Cob(I)alamin <=> Triphosphate + Cobamide coenzyme (R01492, EC 2.5.1.17). Catalysed by cob(I)alamin adenosyltransferase: PG913_05100.
  3-(4-Hydroxyphenyl)pyruvate => Homogentisate. 3-(4-Hydroxyphenyl)pyruvate + Oxygen <=> Homogentisate + CO2 (R02521, EC 1.13.11.27). Catalysed by 4-hydroxyphenylpyruvate dioxygenase: hppD (PG913_00665).
  L-Cysteine => [Enzyme]-S-sulfanylcysteine. [Enzyme]-cysteine + L-Cysteine <=> [Enzyme]-S-sulfanylcysteine + L-Alanine (R07460, EC 2.8.1.7). Catalysed by cysteine desulfurase: PG913_03285.
  Reduced FMN => Dimethylbenzimidazole. Reduced FMN + Oxygen <=> Dimethylbenzimidazole + D-Erythrose 4-phosphate + H2O (R09083, EC 1.13.11.79). Catalysed by 5,6-dimethylbenzimidazole synthase: bluB (PG913_05140).
  7,8-Dihydrobiopterin => Tetrahydrobiopterin. Tetrahydrobiopterin + NADP+ <=> 7,8-Dihydrobiopterin + NADPH + H+ (R11765, EC 1.5.1.3). Catalysed by dihydrofolate reductase: PG913_11360.
  THF-polyglutamate <=> THF-polyglutamate. ATP + THF-polyglutamate(n) + L-Glutamate <=> ADP + Orthophosphate + THF-polyglutamate(n+1) (R04241, EC 6.3.2.17). Catalysed by dihydrofolate synthase / folylpolyglutamate synthase: PG913_02515.

Modules complete in this genome:
  Adenine ribonucleotide biosynthesis, IMP => ADP,ATP (M00049)
  Pyrimidine ribonucleotide biosynthesis, UMP => UDP/UTP,CDP/CTP (M00052)
  C1-unit interconversion, prokaryotes (M00140)
  Coenzyme A biosynthesis, pantothenate => CoA (M00120)
  Cobalamin biosynthesis, cobyrinate a,c-diamide => cobalamin (M00122)
  Lipoic acid biosynthesis, plants and bacteria, octanoyl-ACP => dihydrolipoyl-E2/H (M00881)
